One subsystem of Lactobacillus salivarius strain AH43348 (Tjmoutinho/Lactobacillus), a genome-scale metabolic model of Ligilactobacillus salivarius: 15 reactions and 22 genes.
The model file names no subsystems; reactions are grouped by the subsystem or pathway that their identifiers have in BiGG, VMH, KEGG or MetaCyc, so a group may be only a fragment of its pathway.

- NAD + beta-D-Glucose <-> NADH + H+ + Gluconolactone in the cytosol. beta-D-Glucose:NAD+ 1-oxoreductase (EC 1.1.1.118, 1.1.1.47), encoded by 1624__SBML_DOTDSBML_DOT__peg_._1109 or 1624__SBML_DOTDSBML_DOT__peg_._1109.
- NADP + beta-D-Glucose <-> NADPH + H+ + Gluconolactone in the cytosol. beta-D-Glucose:NADP+ 1-oxoreductase (EC 1.1.1.119, 1.1.1.47), encoded by 1624__SBML_DOTDSBML_DOT__peg_._1109 or 1624__SBML_DOTDSBML_DOT__peg_._1109.
- ATP + D-Ribose <-> ADP + H+ + ribose-5-phosphate in the cytosol. ATP:D-ribose 5-phosphotransferase (EC 2.7.1.15), encoded by 1624__SBML_DOTDSBML_DOT__peg_._78.
- ATP + ribose-5-phosphate <-> AMP + H+ + PRPP in the cytosol. ATP:D-ribose-5-phosphate diphosphotransferase (EC 2.7.6.1), encoded by 1624__SBML_DOTDSBML_DOT__peg_._1468 or 1624__SBML_DOTDSBML_DOT__peg_._2044.
- Glyceraldehyde3-phosphate + Sedoheptulose7-phosphate <-> ribose-5-phosphate + D-Xylulose5-phosphate in the cytosol. Sedoheptulose-7-phosphate:D-glyceraldehyde-3-phosphate glycolaldehyde transferase (EC 2.2.1.1), encoded by 1624__SBML_DOTDSBML_DOT__peg_._2015.
- Ribose 1-phosphate <-> ribose-5-phosphate in the cytosol. D-Ribose 1,5-phosphomutase (EC 5.4.2.2, 5.4.2.7), encoded by 1624__SBML_DOTDSBML_DOT__peg_._960.
- D-Ribulose5-phosphate <-> D-Xylulose5-phosphate in the cytosol. D-Ribulose-5-phosphate 3-epimerase (EC 5.1.3.1), encoded by (1624__SBML_DOTDSBML_DOT__peg_._1845 or 1624__SBML_DOTDSBML_DOT__peg_._2017 or 1624__SBML_DOTDSBML_DOT__peg_._2028 or 1624__SBML_DOTDSBML_DOT__peg_._2029 or 1624__SBML_DOTDSBML_DOT__peg_._2109) or 1624__SBML_DOTDSBML_DOT__peg_._1428.
- Phosphate + D-Xylulose5-phosphate -> H2O + Glyceraldehyde3-phosphate + Acetylphosphate in the cytosol. D-Xylulose 5-phosphate D-glyceraldehyde-3-phosphate-lyase (adding phosphate; acetyl-phosphate-forming) (EC 4.1.2.22, 4.1.2.9), encoded by 1624__SBML_DOTDSBML_DOT__peg_._1336 or 1624__SBML_DOTDSBML_DOT__peg_._2024.
- Glyceraldehyde3-phosphate + Sedoheptulose7-phosphate <-> D-fructose-6-phosphate + D-Erythrose4-phosphate in the cytosol. sedoheptulose-7-phosphate:D-glyceraldehyde-3-phosphate glyceronetransferase (EC 2.2.1.2), encoded by 1624__SBML_DOTDSBML_DOT__peg_._1950 or 1624__SBML_DOTDSBML_DOT__peg_._2016.
- ATP + 2-keto-3-deoxygluconate <-> ADP + H+ + 2-Keto-3-deoxy-6-phosphogluconate in the cytosol. ATP:2-dehydro-3-deoxy-D-gluconate 6-phosphotransferase (EC 2.7.1.178, 2.7.1.45), encoded by 1624__SBML_DOTDSBML_DOT__peg_._1441.
- ATP + Glycerate <-> ADP + H+ + 2-Phospho-D-glycerate in the cytosol. ATP:(R)-glycerate 2-phosphotransferase (EC 2.7.1.-, 2.7.1.165, 2.7.1.31), encoded by 1624__SBML_DOTDSBML_DOT__peg_._1531 or 1624__SBML_DOTDSBML_DOT__peg_._1532.
- ADP + H+ + deoxyribose-5-phosphate <-> ATP + Thyminose in the cytosol. Deoxyribokinase (EC 2.7.1.15), encoded by 1624__SBML_DOTDSBML_DOT__peg_._78.
- NADP + beta-D-Glucose 6-phosphate <-> NADPH + H+ + 6-phospho-D-glucono-1-5-lactone in the cytosol. beta-D-Glucose-6-phosphate:NADP+ 1-oxoreductase (EC 1.1.1.49), encoded by 1624__SBML_DOTDSBML_DOT__peg_._117.
- H2O + 6-phospho-D-glucono-1-5-lactone -> H+ + 6-Phospho-D-gluconate in the cytosol. 6-Phospho-D-glucono-1,5-lactone lactonohydrolase (EC 3.1.1.31), encoded by 1624__SBML_DOTDSBML_DOT__peg_._822.
- NADP + 6-Phospho-D-gluconate -> NADPH + CO2 + D-Ribulose5-phosphate in the cytosol. 6-Phospho-D-gluconate:NADP+ 2-oxidoreductase (decarboxylating) (EC 1.1.1.351, 1.1.1.44), encoded by 1624__SBML_DOTDSBML_DOT__peg_._302.

Subsystem: Pentose phosphate pathway